Nucleotides and nucleic acids in Bacillus subtilis subsp. subtilis str. 168
Subsystem of gxh1_transposed_filled_constrained (YahyaFarooqi/AntiGEM), a genome-scale metabolic model of Bacillus subtilis subsp. subtilis str. 168. It holds 4 reactions and 6 genes.
The model file names no subsystems; reactions are grouped by the subsystem or pathway that their identifiers have in BiGG, VMH, KEGG or MetaCyc, so a group may be only a fragment of its pathway.

- ATP + N2-Formyl-N1-(5-phospho-D-ribosyl)glycinamide + L-Glutamine + H2O → ADP + 2-(Formamido)-N1-(5-phospho-D-ribosyl)acetamidine + L-Glutamate + 2 H+ + Phosphate in the cytosol. Phosphoribosylformylglycinamidine synthase (EC 6.3.5.3), encoded by purL and purQ and purS.
- ATP + 2-(Formamido)-N1-(5-phospho-D-ribosyl)acetamidine → ADP + 5-amino-1-(5-phospho-D-ribosyl)imidazole + H+ + Phosphate in the cytosol. Phosphoribosylaminoimidazole synthetase (EC 6.3.3.1), encoded by purM.
- 3 AMP + H2O ⇌ Adenosine + Phosphate in the cytosol. 3  nucleotidase  3  AMP (EC 3.1.3.6), encoded by yfkN.
- ATP + DUMP ⇌ ADP + DUDP in the cytosol. Uridylate kinase (dUMP) (EC 2.7.4.13, 2.7.4.4, 2.7.4.9), encoded by tmk.